One subsystem of Path2Models BMID000000141595, a genome-scale metabolic model of Nitratifractor salsuginis (strain DSM 16511 / JCM 12458 / E9I37-1): 1 reaction and 4 genes.
The model assigns no subsystems; reactions are grouped by the KEGG pathway of their KEGG reaction, so a group may be only a fragment of its pathway. Arrows are two-way because the pipeline did not curate directions.

1. Acetyl-CoA:carbon-dioxide ligase (ADP-forming), EC 6.4.1.2
   H(+) + malonyl-CoA(5-) + ADP + phosphate ⇌ acetyl-CoA(4-) + ATP + bicarbonate  (intracellular)
   Genes: Nitsa_0525 or Nitsa_1029 or Nitsa_2000 or Nitsa_2001

Subsystem: Aflatoxin biosynthesis